HBEC_with_HMPV_VBOF (MSBIDynamics/HMPV-Host-VBOF): Reactions with no subsystem
Organism: Homo sapiens
6 reactions and 3 genes.

1. Carboxylic acid dissociation
   CO2 + H2O <-> Carbonic acid  (mitochondria)
   Genes: CA5B or CA5A

2. Carboxylic acid dissociation, mitochondrial
   H+ + Bicarbonate <-> Carbonic acid  (mitochondria)

3. Carboxylic acid dissociation
   H+ + Bicarbonate <-> Carbonic acid  (cytosol)

4. Peroxidase (multiple substrates), EC 1.11.1.7, 1.11.1.21, 1.11.1.6
   Hydrogen peroxide + Methanol -> Formaldehyde + 2 H2O  (lysosome)
   Genes: MPO

5. biomass_hbec
   0.396559 L-Alanine + 0.0114991 Lysophosphatidic acid (homo sapiens) + 0.0486641 AMP + 0.325725 L-Arginine + 0.215408 L-Asparagine + 0.282759 L-Aspartate + 25.1735 ATP + 0.020931 Chsterol c + 0.0423732 CMP + 0.127154 L-Cysteine + 0.0036682 Diacylglycerol (homo sapiens) + 0.0214953 DAMP + 0.0149374 DCMP + 0.0149374 DGMP + 0.0214953 DTMP + 0.280437 L-Glutamine + 0.424429 L-Glutamate + 0.366948 Glycine + 0.0437109 GMP + 25.1735 H2O + 0.00485078 Hexadecanoate (n-C16:0) + 0.00122229 Hexadecenoate (n-C16:1) + 0.153863 L-Histidine + 0.259535 L-Isoleucine + 0.580614 L-Leucine + 0.351852 L-Lysine + 0.126574 L-Methionine + 0.00473671 Octadecanoate (n-C18:0) + 0.00385312 Octadecenoate (n-C18:1) + 0.00374169 Phosphatidylinositol (homo sapiens) + 0.0315271 Phosphatidylcholine (homo sapiens) + 0.0211071 Phosphatidylethanolamine (homo sapiens) + 0.00891802 Phosphatidylglycerol (homo sapiens) + 0.214247 L-Phenylalanine + 0.346627 L-Proline + 0.00102465 Phosphatidylserine (homo sapiens) + 0.476684 L-Serine + 0.00704971 Sphingomyelin (homo sapiens) + 0.00274244 Triacylglycerol (homo sapiens) + 0.303661 L-Threonine + 0.0696737 L-Tryptophan + 0.00136164 Tetradecanoate (n-C14:0) + 0.156185 L-Tyrosine + 0.0460248 UMP + 0.347207 L-Valine -> 25.1735 ADP + 25.1735 H+ + 25.1735 Phosphate  (cytosol)

6. Human Metapneumovirus Biomass Objective Function
   6.52073 ATP + 0.00578231 UTP + 6.45628 GTP + 0.00392116 CTP + 0.261545 L-Alanine + 0.118376 L-Arginine + 0.14354 L-Asparagine + 0.133053 L-Aspartate + 0.0446676 L-Cysteine + 0.210261 L-Glutamate + 0.132108 L-Glutamine + 0.189217 Glycine + 0.0477202 L-Histidine + 0.225099 L-Isoleucine + 0.321282 L-Leucine + 0.235576 L-Lysine + 0.0767848 L-Methionine + 0.0928706 L-Phenylalanine + 0.116493 L-Proline + 0.293922 L-Serine + 0.223425 L-Threonine + 0.0221604 L-Tryptophan + 0.112619 L-Tyrosine + 0.225247 L-Valine + 12.964 H2O + 0.133845 Phosphatidylcholine (homo sapiens) + 0.096168 Phosphatidylethanolamine (homo sapiens) + 0.0430597 Phosphatidylserine (homo sapiens) + 0.0315767 Sphingomyelin (homo sapiens) + 0.019735 Phosphatidylinositol (homo sapiens) + 0.645904 Chsterol c + 0.00614265 UDP-N-acetyl-D-glucosamine + 0.0147396 UDPgalactose -> 0.0226907 Diphosphate + 6.51205 ADP + 6.45193 AMP + 6.45196 GDP + 12.964 Phosphate + 12.964 H+  (cytosol)

Genes: CA5B, CA5A, MPO